A KEGG organism pathway
Organism: Neisseria meningitidis alpha14 (cnl strain) (Prokaryotes > Bacteria > Betaproteobacteria > Neisseria)
The steps and any description are KEGG's general ones. This genome's genes are matched to them by orthology.

Reaction sequence 1:
Step 1: L-Glutamate => L-Glutamyl-tRNA(Glu). tRNA(Glu) + L-Glutamate + ATP <=> L-Glutamyl-tRNA(Glu) + Diphosphate + AMP (R05578, EC 6.1.1.17). Catalysed by glutamyl-tRNA synthetase: gltX (NMO_0014).
Step 2: L-Glutamyl-tRNA(Glu) => (S)-4-Amino-5-oxopentanoate. L-Glutamyl-tRNA(Glu) + NADPH + H+ <=> (S)-4-Amino-5-oxopentanoate + tRNA(Glu) + NADP+ (R04109, EC 1.2.1.70). Catalysed by glutamyl-tRNA reductase: hemA (NMO_0459).
Step 3: (S)-4-Amino-5-oxopentanoate => 5-Aminolevulinate. 5-Aminolevulinate <=> (S)-4-Amino-5-oxopentanoate (R02272, EC 5.4.3.8). Catalysed by glutamate-1-semialdehyde 2,1-aminomutase: hemL (NMO_0302).
Step 4: 5-Aminolevulinate => Porphobilinogen. 2 5-Aminolevulinate <=> Porphobilinogen + 2 H2O (R00036, EC 4.2.1.24). Catalysed by porphobilinogen synthase: hemB (NMO_0690).
Step 5: Porphobilinogen => Hydroxymethylbilane. 4 Porphobilinogen + H2O <=> Hydroxymethylbilane + 4 Ammonia (R00084, EC 2.5.1.61). Catalysed by hydroxymethylbilane synthase: hemC (NMO_0421).
Step 6: Hydroxymethylbilane => Uroporphyrinogen III. Hydroxymethylbilane <=> Uroporphyrinogen III + H2O (R03165, EC 4.2.1.75). Catalysed by uroporphyrinogen-III synthase: hemD (NMO_0666).
Step 7: Uroporphyrinogen III => Coproporphyrinogen III. Uroporphyrinogen III <=> Coproporphyrinogen III + 4 CO2 (R03197, EC 4.1.1.37). Catalysed by uroporphyrinogen decarboxylase: hemE (NMO_0669).
Step 8: Coproporphyrinogen III => Protoporphyrinogen IX. Coproporphyrinogen III + 2 S-Adenosyl-L-methionine <=> Protoporphyrinogen IX + 2 CO2 + 2 L-Methionine + 2 5'-Deoxyadenosine (R06895, EC 1.3.98.3). Catalysed by oxygen-independent coproporphyrinogen III oxidase: hemN (NMO_1660).
Step 9: Protoporphyrinogen IX => Protoporphyrin. Protoporphyrinogen IX + 3 Acceptor <=> Protoporphyrin + 3 Reduced acceptor (R12605, EC 1.3.99.-). Catalysed by protoporphyrinogen IX oxidase: NMO_1730.
Step 10: Protoporphyrin => Heme. Protoporphyrin + Fe2+ <=> Heme + 2 H+ (R00310, EC 4.98.1.1). Catalysed by protoporphyrin/coproporphyrin ferrochelatase: hemH (NMO_0608).

Reaction sequence 2:
Step 1: Malonyl-[acyl-carrier protein] => Malonyl-[acp] methyl ester. S-Adenosyl-L-methionine + Malonyl-[acyl-carrier protein] <=> S-Adenosyl-L-homocysteine + Malonyl-[acp] methyl ester (R09543, EC 2.1.1.197). Catalysed by malonyl-CoA O-methyltransferase: bioC (NMO_1568), NMO_1766.
Step 2: Malonyl-[acp] methyl ester => 3-Ketoglutaryl-[acp] methyl ester. Malonyl-[acp] methyl ester + Malonyl-[acyl-carrier protein] <=> 3-Ketoglutaryl-[acp] methyl ester + CO2 + Acyl-carrier protein (R10115, EC 2.3.1.179). Catalysed by 3-oxoacyl-[acyl-carrier-protein] synthase II: fabF (NMO_1817).
Step 3: 3-Ketoglutaryl-[acp] methyl ester => 3-Hydroxyglutaryl-[acp] methyl ester. 3-Ketoglutaryl-[acp] methyl ester + NADPH + H+ <=> 3-Hydroxyglutaryl-[acp] methyl ester + NADP+ (R10116, EC 1.1.1.100). Catalysed by 3-oxoacyl-[acyl-carrier protein] reductase: fabG (NMO_0250).
Step 4: 3-Hydroxyglutaryl-[acp] methyl ester => Enoylglutaryl-[acp] methyl ester. 3-Hydroxyglutaryl-[acp] methyl ester <=> Enoylglutaryl-[acp] methyl ester + H2O (R10117, EC 4.2.1.59). Catalysed by 3-hydroxyacyl-[acyl-carrier-protein] dehydratase: fabZ (NMO_1859).
Step 5: Enoylglutaryl-[acp] methyl ester => Glutaryl-[acp] methyl ester. Enoylglutaryl-[acp] methyl ester + NADPH + H+ <=> Glutaryl-[acp] methyl ester + NADP+ (R10118, EC 1.3.1.10). Catalysed by enoyl-[acyl-carrier protein] reductase I: fabI (NMO_1705).
Step 6: Glutaryl-[acp] methyl ester => 3-Ketopimeloyl-[acp] methyl ester. Glutaryl-[acp] methyl ester + Malonyl-[acyl-carrier protein] <=> 3-Ketopimeloyl-[acp] methyl ester + CO2 + Acyl-carrier protein (R10119, EC 2.3.1.179). Catalysed by 3-oxoacyl-[acyl-carrier-protein] synthase II: fabF.
Step 7: 3-Ketopimeloyl-[acp] methyl ester => 3-Hydroxypimeloyl-[acp] methyl ester. 3-Ketopimeloyl-[acp] methyl ester + NADPH + H+ <=> 3-Hydroxypimeloyl-[acp] methyl ester + NADP+ (R10120, EC 1.1.1.100). Catalysed by 3-oxoacyl-[acyl-carrier protein] reductase: fabG.
Step 8: 3-Hydroxypimeloyl-[acp] methyl ester => Enoylpimeloyl-[acp] methyl ester. 3-Hydroxypimeloyl-[acp] methyl ester <=> Enoylpimeloyl-[acp] methyl ester + H2O (R10121, EC 4.2.1.59). Catalysed by 3-hydroxyacyl-[acyl-carrier-protein] dehydratase: fabZ.
Step 9: Enoylpimeloyl-[acp] methyl ester => Pimeloyl-[acyl-carrier protein] methyl ester. Enoylpimeloyl-[acp] methyl ester + NADPH + H+ <=> Pimeloyl-[acyl-carrier protein] methyl ester + NADP+ (R10122, EC 1.3.1.10). Catalysed by enoyl-[acyl-carrier protein] reductase I: fabI.
Step 10: Pimeloyl-[acyl-carrier protein] methyl ester => Pimeloyl-[acyl-carrier protein]. Pimeloyl-[acyl-carrier protein] methyl ester + H2O <=> Pimeloyl-[acyl-carrier protein] + Methanol (R09725, EC 3.1.1.85). Catalysed by pimeloyl-[acyl-carrier protein] methyl ester esterase: NMO_1767; pimeloyl-[acyl-carrier protein] methyl ester esterase: NMO_1569.

Reaction sequence 3:
Step 1: L-Glutamyl-tRNA(Glu) => (S)-4-Amino-5-oxopentanoate. Reaction R04109 (hemA), as in step 2 of reaction sequence 1.
Step 2: (S)-4-Amino-5-oxopentanoate => 5-Aminolevulinate. Reaction R02272 (hemL), as in step 3 of reaction sequence 1.
Step 3: 5-Aminolevulinate => Porphobilinogen. Reaction R00036 (hemB), as in step 4 of reaction sequence 1.
Step 4: Porphobilinogen => Hydroxymethylbilane. Reaction R00084 (hemC), as in step 5 of reaction sequence 1.
Step 5: Hydroxymethylbilane => Uroporphyrinogen III. Reaction R03165 (hemD), as in step 6 of reaction sequence 1.
Step 6: Uroporphyrinogen III => Precorrin 2. 2 S-Adenosyl-L-methionine + Uroporphyrinogen III <=> 2 S-Adenosyl-L-homocysteine + Precorrin 2 (R03194, EC 2.1.1.107). Catalysed by uroporphyrin-III C-methyltransferase / precorrin-2 dehydrogenase / sirohydrochlorin ferrochelatase: cysG (NMO_1012); uroporphyrin-III C-methyltransferase: hemX (NMO_0667).
Step 7: Precorrin 2 => Sirohydrochlorin. Precorrin 2 + NAD+ <=> Sirohydrochlorin + NADH + H+ (R03947, EC 1.3.1.76). Catalysed by uroporphyrin-III C-methyltransferase / precorrin-2 dehydrogenase / sirohydrochlorin ferrochelatase: cysG.
Step 8: Sirohydrochlorin => Siroheme. Siroheme + 2 H+ <=> Fe2+ + Sirohydrochlorin (R02864, EC 4.99.1.4). Catalysed by uroporphyrin-III C-methyltransferase / precorrin-2 dehydrogenase / sirohydrochlorin ferrochelatase: cysG.

Reaction sequence 4 (genes listed for only part of it):
Step 1: GTP => Formamidopyrimidine nucleoside triphosphate. GTP + H2O <=> Formamidopyrimidine nucleoside triphosphate (R00428, EC 3.5.4.16). Catalysed by GTP cyclohydrolase IB: NMO_0692.
Step 2: Formamidopyrimidine nucleoside triphosphate => 2,5-Diaminopyrimidine nucleoside triphosphate. Formamidopyrimidine nucleoside triphosphate + H2O <=> 2,5-Diaminopyrimidine nucleoside triphosphate + Formate (R05046, EC 3.5.4.16). Catalysed by GTP cyclohydrolase IB: NMO_0692.
Step 3: 2,5-Diaminopyrimidine nucleoside triphosphate <=> 2,5-Diamino-6-(5'-triphosphoryl-3',4'-trihydroxy-2'-oxopentyl)-amino-4-oxopyrimidine (R05048, EC 3.5.4.16). Catalysed by GTP cyclohydrolase IB: NMO_0692.
Step 4: 2,5-Diamino-6-(5'-triphosphoryl-3',4'-trihydroxy-2'-oxopentyl)-amino-4-oxopyrimidine => 7,8-Dihydroneopterin 3'-triphosphate. 7,8-Dihydroneopterin 3'-triphosphate + H2O <=> 2,5-Diamino-6-(5'-triphosphoryl-3',4'-trihydroxy-2'-oxopentyl)-amino-4-oxopyrimidine (R04639, EC 3.5.4.16). Catalysed by GTP cyclohydrolase IB: NMO_0692.
Step 5: 7,8-Dihydroneopterin 3'-triphosphate => Dihydroneopterin phosphate. 7,8-Dihydroneopterin 3'-triphosphate + H2O <=> Dihydroneopterin phosphate + Diphosphate (R04638, EC 3.6.1.67). Catalysed by dihydroneopterin triphosphate diphosphatase: ntpA (NMO_0528).
Step 6: Dihydroneopterin phosphate => 7,8-Dihydroneopterin. Reaction R04621. No gene is listed for this step.
Step 7: 7,8-Dihydroneopterin => 6-(Hydroxymethyl)-7,8-dihydropterin. 7,8-Dihydroneopterin <=> Glycolaldehyde + 6-(Hydroxymethyl)-7,8-dihydropterin (R03504, EC 4.1.2.25). Catalysed by 7,8-dihydroneopterin aldolase/epimerase/oxygenase: folB (NMO_0965).
Step 8: 6-(Hydroxymethyl)-7,8-dihydropterin => 6-Hydroxymethyl-7,8-dihydropterin diphosphate. ATP + 6-(Hydroxymethyl)-7,8-dihydropterin <=> AMP + 6-Hydroxymethyl-7,8-dihydropterin diphosphate (R03503, EC 2.7.6.3). Catalysed by 2-amino-4-hydroxy-6-hydroxymethyldihydropteridine diphosphokinase: folK (NMO_0636).
Step 9: From the product of step 7: 6-(Hydroxymethyl)-7,8-dihydropterin => Dihydropteroate. 6-(Hydroxymethyl)-7,8-dihydropterin + 4-Aminobenzoate <=> Dihydropteroate + H2O (R03066, EC 2.5.1.15). Catalysed by dihydropteroate synthase: dhpS (NMO_1510).
Step 10: From the product of step 8: 6-Hydroxymethyl-7,8-dihydropterin diphosphate => Dihydropteroate. 6-Hydroxymethyl-7,8-dihydropterin diphosphate + 4-Aminobenzoate <=> Diphosphate + Dihydropteroate (R03067, EC 2.5.1.15). Catalysed by dihydropteroate synthase: dhpS.
Step 11: Dihydropteroate => Dihydrofolate. ATP + Dihydropteroate + L-Glutamate <=> ADP + Orthophosphate + Dihydrofolate (R02237, EC 6.3.2.12, 6.3.2.17). Catalysed by dihydrofolate synthase / folylpolyglutamate synthase: folC (NMO_0585).
Step 12: Dihydrofolate <=> Tetrahydrofolate. Tetrahydrofolate + NAD+ <=> Dihydrofolate + NADH + H+ (R00936, EC 1.5.1.3). Catalysed by dihydrofolate reductase: folA (NMO_1732). Alternatively: Tetrahydrofolate + NADP+ <=> Dihydrofolate + NADPH + H+ (R00939, EC 1.5.1.3). Catalysed by dihydrofolate reductase: folA.

Reaction sequence 5:
Step 1: L-Glutamine => Carbamoyl phosphate. 2 ATP + L-Glutamine + HCO3- + H2O <=> 2 ADP + Orthophosphate + L-Glutamate + Carbamoyl phosphate (R00575, EC 6.3.5.5). Catalysed by carbamoyl-phosphate synthase large subunit: carB (NMO_0311); carbamoyl-phosphate synthase small subunit: carA (NMO_0316).
Step 2: Carbamoyl phosphate => N-Carbamoyl-L-aspartate. Carbamoyl phosphate + L-Aspartate <=> Orthophosphate + N-Carbamoyl-L-aspartate (R01397, EC 2.1.3.2). Catalysed by aspartate carbamoyltransferase catalytic subunit: pyrB (NMO_1931); aspartate carbamoyltransferase regulatory subunit: pyrI (NMO_1930).
Step 3: N-Carbamoyl-L-aspartate => (S)-Dihydroorotate. (S)-Dihydroorotate + H2O <=> N-Carbamoyl-L-aspartate (R01993, EC 3.5.2.3). Catalysed by dihydroorotase: pyrC (NMO_0569).
Step 4: (S)-Dihydroorotate => Orotate. (S)-Dihydroorotate + Quinone <=> Orotate + Hydroquinone (R01868, EC 1.3.5.2). Catalysed by dihydroorotate dehydrogenase: pyrD (NMO_1815).
Step 5: Orotate + 5-Phospho-alpha-D-ribose 1-diphosphate => Orotidine 5'-phosphate. Orotidine 5'-phosphate + Diphosphate <=> Orotate + 5-Phospho-alpha-D-ribose 1-diphosphate (R01870, EC 2.4.2.10). Catalysed by orotate phosphoribosyltransferase: pyrE (NMO_0292).
Step 6: Orotidine 5'-phosphate => UMP. Orotidine 5'-phosphate <=> UMP + CO2 (R00965, EC 4.1.1.23). Catalysed by orotidine-5'-phosphate decarboxylase: pyrF (NMO_0710).

Reaction sequence 6:
Step 1: UMP <=> UDP. ATP + UMP <=> ADP + UDP (R00158, EC 2.7.4.22). Catalysed by uridylate kinase: pyrH (NMO_0065).
Step 2: UDP <=> UTP. ATP + UDP <=> ADP + UTP (R00156, EC 2.7.4.6). Catalysed by nucleoside-diphosphate kinase: ndk (NMO_1148).
Step 3: UTP => CTP. ATP + UTP + Ammonia <=> ADP + Orthophosphate + CTP (R00571, EC 6.3.4.2). Catalysed by CTP synthase: pyrG (NMO_1364). Alternatively: ATP + UTP + L-Glutamine + H2O <=> ADP + Orthophosphate + CTP + L-Glutamate (R00573, EC 6.3.4.2). Catalysed by CTP synthase: pyrG.
Step 4: CTP <=> CDP. ATP + CDP <=> ADP + CTP (R00570, EC 2.7.4.6). Catalysed by nucleoside-diphosphate kinase: ndk.

Reaction sequence 7:
Step 1: L-Aspartate => Iminoaspartate. L-Aspartate + Oxygen <=> Iminoaspartate + Hydrogen peroxide (R00481, EC 1.4.3.16). Catalysed by L-aspartate oxidase: nadB (NMO_1649).
Step 2: Iminoaspartate => Quinolinate. Quinolinate + 2 H2O + Orthophosphate <=> Iminoaspartate + Glycerone phosphate (R04292, EC 2.5.1.72). Catalysed by quinolinate synthase: nadA (NMO_1648).
Step 3: Quinolinate => Nicotinate D-ribonucleotide. Nicotinate D-ribonucleotide + Diphosphate + CO2 <=> Quinolinate + 5-Phospho-alpha-D-ribose 1-diphosphate (R03348, EC 2.4.2.19). Catalysed by nicotinate-nucleotide pyrophosphorylase (carboxylating): nadC (NMO_1646).
Step 4: Nicotinate D-ribonucleotide => Deamino-NAD+. ATP + Nicotinate D-ribonucleotide <=> Diphosphate + Deamino-NAD+ (R03005, EC 2.7.7.18). Catalysed by nicotinate-nucleotide adenylyltransferase: nadD (NMO_0142).
Step 5: Deamino-NAD+ => NAD+. ATP + Deamino-NAD+ + Ammonia <=> AMP + Diphosphate + NAD+ (R00189, EC 6.3.1.5). Catalysed by NAD+ synthase: nadE (NMO_1200).

Reaction sequence 8:
Step 1: Pantothenate => D-4'-Phosphopantothenate. ATP + Pantothenate <=> ADP + D-4'-Phosphopantothenate (R03018, EC 2.7.1.33). Catalysed by biotin---[acetyl-CoA-carboxylase] ligase / type III pantothenate kinase: birA (NMO_0092).
Step 2: D-4'-Phosphopantothenate => (R)-4'-Phosphopantothenoyl-L-cysteine. CTP + D-4'-Phosphopantothenate + L-Cysteine <=> CMP + Diphosphate + (R)-4'-Phosphopantothenoyl-L-cysteine (R04231, EC 6.3.2.5). Catalysed by phosphopantothenoylcysteine decarboxylase / phosphopantothenate---cysteine ligase: NMO_1478.
Step 3: (R)-4'-Phosphopantothenoyl-L-cysteine => Pantetheine 4'-phosphate. (R)-4'-Phosphopantothenoyl-L-cysteine <=> Pantetheine 4'-phosphate + CO2 (R03269, EC 4.1.1.36). Catalysed by phosphopantothenoylcysteine decarboxylase / phosphopantothenate---cysteine ligase: NMO_1478.
Step 4: Pantetheine 4'-phosphate => Dephospho-CoA. ATP + Pantetheine 4'-phosphate <=> Diphosphate + Dephospho-CoA (R03035, EC 2.7.7.3). Catalysed by pantetheine-phosphate adenylyltransferase: kdtB (NMO_0147).
Step 5: Dephospho-CoA => CoA. ATP + Dephospho-CoA <=> ADP + CoA (R00130, EC 2.7.1.24). Catalysed by dephospho-CoA kinase: NMO_1710.

Reaction sequence 9:
Step 1: Pimeloyl-[acyl-carrier protein] => 8-Amino-7-oxononanoate. Pimeloyl-[acyl-carrier protein] + L-Alanine <=> 8-Amino-7-oxononanoate + Acyl-carrier protein + CO2 (R10124, EC 2.3.1.47). Catalysed by 8-amino-7-oxononanoate synthase: bioF (NMO_1570).
Step 2: New starting compound: Pimeloyl-CoA => 8-Amino-7-oxononanoate. Pimeloyl-CoA + L-Alanine <=> 8-Amino-7-oxononanoate + CoA + CO2 (R03210, EC 2.3.1.47). Catalysed by 8-amino-7-oxononanoate synthase: bioF.
Step 3: 8-Amino-7-oxononanoate => 7,8-Diaminononanoate. S-Adenosyl-L-methionine + 8-Amino-7-oxononanoate <=> S-Adenosyl-4-methylthio-2-oxobutanoate + 7,8-Diaminononanoate (R03231, EC 2.6.1.62). Catalysed by adenosylmethionine---8-amino-7-oxononanoate aminotransferase: bioA (NMO_0622).
Step 4: 7,8-Diaminononanoate => Dethiobiotin. ATP + 7,8-Diaminononanoate + CO2 <=> ADP + Orthophosphate + Dethiobiotin (R03182, EC 6.3.3.3). Catalysed by dethiobiotin synthetase: bioD (NMO_0623).
Step 5: Dethiobiotin => Biotin. Dethiobiotin + Sulfur donor + 2 S-Adenosyl-L-methionine + 2 e- + 2 H+ <=> Biotin + 2 L-Methionine + 2 5'-Deoxyadenosine (R01078, EC 2.8.1.6). Catalysed by biotin synthase: bioB (NMO_1003).

Reaction sequence 10:
Step 1: IMP => N6-(1,2-Dicarboxyethyl)-AMP. GTP + IMP + L-Aspartate <=> GDP + Orthophosphate + N6-(1,2-Dicarboxyethyl)-AMP (R01135, EC 6.3.4.4). Catalysed by adenylosuccinate synthase: purA (NMO_0703).
Step 2: N6-(1,2-Dicarboxyethyl)-AMP => AMP. N6-(1,2-Dicarboxyethyl)-AMP <=> Fumarate + AMP (R01083, EC 4.3.2.2). Catalysed by adenylosuccinate lyase: purB (NMO_1754).
Step 3: AMP => ADP. ATP + AMP <=> 2 ADP (R00127, EC 2.7.4.3). Catalysed by adenylate kinase: adk (NMO_0709).
Step 4: ADP => ATP. ATP + NDP <=> ADP + Nucleoside triphosphate (R00331, EC 2.7.4.6). Catalysed by nucleoside-diphosphate kinase: ndk.

Reaction sequence 11:
Step 1: Tetrahydrofolate => 5,10-Methylenetetrahydrofolate. 5,10-Methylenetetrahydrofolate + Glycine + H2O <=> Tetrahydrofolate + L-Serine (R00945, EC 2.1.2.1). Catalysed by glycine hydroxymethyltransferase: glyA (NMO_0956).
Step 2: 5,10-Methylenetetrahydrofolate <=> 5,10-Methenyltetrahydrofolate. 5,10-Methylenetetrahydrofolate + NADP+ <=> 5,10-Methenyltetrahydrofolate + NADPH (R01220, EC 1.5.1.5). Catalysed by methylenetetrahydrofolate dehydrogenase (NADP+) / methenyltetrahydrofolate cyclohydrolase: folD (NMO_0090).
Step 3: 5,10-Methenyltetrahydrofolate <=> 10-Formyltetrahydrofolate. 5,10-Methenyltetrahydrofolate + H2O <=> 10-Formyltetrahydrofolate + H+ (R01655, EC 3.5.4.9). Catalysed by methylenetetrahydrofolate dehydrogenase (NADP+) / methenyltetrahydrofolate cyclohydrolase: folD.
Step 4: 10-Formyltetrahydrofolate => Tetrahydrofolate. Tetrahydrofolate + Formate + ATP <=> ADP + Orthophosphate + 10-Formyltetrahydrofolate (R00943, EC 6.3.4.3). Catalysed by formate--tetrahydrofolate ligase: fhs (NMO_0323).

Reaction sequence 12:
Step 1: Octanoyl-[acp] => [Lipoyl-carrier protein E2]-N6-octanoyl-L-lysine. Octanoyl-[acp] + Lipoyl-carrier protein E2 <=> [Lipoyl-carrier protein E2]-N6-octanoyl-L-lysine + Acyl-carrier protein (R12427, EC 2.3.1.181). Catalysed by lipoyl(octanoyl) transferase: lipB (NMO_1023).
Step 2: [Lipoyl-carrier protein E2]-N6-octanoyl-L-lysine => Enzyme N6-(dihydrolipoyl)lysine. [Lipoyl-carrier protein E2]-N6-octanoyl-L-lysine + [Fe-S] cluster scaffold protein carrying a [4Fe-4S]2+ cluster + 2 S-Adenosyl-L-methionine + 2 Reduced [2Fe-2S] ferredoxin + 8 H+ <=> Enzyme N6-(dihydrolipoyl)lysine + [Fe-S] cluster scaffold protein + 2 Hydrogen sulfide + 4 Fe2+ + 2 L-Methionine + 2 5'-Deoxyadenosine + 2 Oxidized [2Fe-2S] ferredoxin (R12423, EC 2.8.1.8). Catalysed by lipoyl synthase: lipA (NMO_1022).
Step 3: From the substrate of step 1: Octanoyl-[acp] => [Glycine cleavage system H]-N6-octanoyl-L-lysine. Octanoyl-[acp] + Glycine cleavage system H <=> [Glycine cleavage system H]-N6-octanoyl-L-lysine + Acyl-carrier protein (R12428, EC 2.3.1.181). Catalysed by lipoyl(octanoyl) transferase: lipB.
Step 4: [Glycine cleavage system H]-N6-octanoyl-L-lysine => Dihydrolipoylprotein. [Glycine cleavage system H]-N6-octanoyl-L-lysine + [Fe-S] cluster scaffold protein carrying a [4Fe-4S]2+ cluster + 2 S-Adenosyl-L-methionine + 2 Reduced [2Fe-2S] ferredoxin + 8 H+ <=> Dihydrolipoylprotein + [Fe-S] cluster scaffold protein + 2 Hydrogen sulfide + 4 Fe2+ + 2 L-Methionine + 2 5'-Deoxyadenosine + 2 Oxidized [2Fe-2S] ferredoxin (R12424, EC 2.8.1.8). Catalysed by lipoyl synthase: lipA.

Reaction sequence 13:
Step 1: L-Glutamate => gamma-L-Glutamyl-L-cysteine. ATP + L-Glutamate + L-Cysteine <=> ADP + Orthophosphate + gamma-L-Glutamyl-L-cysteine (R00894, EC 6.3.2.2). Catalysed by glutamate---cysteine ligase: gshA (NMO_1091).
Step 2: gamma-L-Glutamyl-L-cysteine => Glutathione. ATP + gamma-L-Glutamyl-L-cysteine + Glycine <=> ADP + Orthophosphate + Glutathione (R00497, EC 6.3.2.3). Catalysed by glutathione synthase: gshB (NMO_1369).

Reaction sequence 14 (genes listed for only part of it):
Step 1: GTP => 2,5-Diamino-6-(5-phospho-D-ribosylamino)pyrimidin-4(3H)-one. GTP + 4 H2O <=> Formate + 2,5-Diamino-6-(5-phospho-D-ribosylamino)pyrimidin-4(3H)-one + 2 Orthophosphate (R00425, EC 3.5.4.25). Catalysed by GTP cyclohydrolase II: ribA (NMO_1068); 3,4-dihydroxy 2-butanone 4-phosphate synthase / GTP cyclohydrolase II: ribB (NMO_1070).
Step 2: 2,5-Diamino-6-(5-phospho-D-ribosylamino)pyrimidin-4(3H)-one => 5-Amino-6-(5'-phosphoribosylamino)uracil. 2,5-Diamino-6-(5-phospho-D-ribosylamino)pyrimidin-4(3H)-one + H2O <=> 5-Amino-6-(5'-phosphoribosylamino)uracil + Ammonia (R03459, EC 3.5.4.26). Catalysed by diaminohydroxyphosphoribosylaminopyrimidine deaminase / 5-amino-6-(5-phosphoribosylamino)uracil reductase: ribD (NMO_0361).
Step 3: 5-Amino-6-(5'-phosphoribosylamino)uracil => 5-Amino-6-(5'-phospho-D-ribitylamino)uracil. 5-Amino-6-(5'-phospho-D-ribitylamino)uracil + NADP+ <=> 5-Amino-6-(5'-phosphoribosylamino)uracil + NADPH + H+ (R03458, EC 1.1.1.193). Catalysed by diaminohydroxyphosphoribosylaminopyrimidine deaminase / 5-amino-6-(5-phosphoribosylamino)uracil reductase: ribD.
Step 4: 5-Amino-6-(5'-phospho-D-ribitylamino)uracil => 5-Amino-6-(1-D-ribitylamino)uracil. Reaction R07280. No gene is listed for this step.
Step 5: New starting compound: D-Ribulose 5-phosphate => L-3,4-Dihydroxybutan-2-one 4-phosphate. D-Ribulose 5-phosphate <=> L-3,4-Dihydroxybutan-2-one 4-phosphate + Formate (R07281, EC 4.1.99.12). Catalysed by 3,4-dihydroxy 2-butanone 4-phosphate synthase / GTP cyclohydrolase II: ribB.
Step 6: 5-Amino-6-(1-D-ribitylamino)uracil + L-3,4-Dihydroxybutan-2-one 4-phosphate => 6,7-Dimethyl-8-(D-ribityl)lumazine. 5-Amino-6-(1-D-ribitylamino)uracil + L-3,4-Dihydroxybutan-2-one 4-phosphate <=> 6,7-Dimethyl-8-(D-ribityl)lumazine + 2 H2O + Orthophosphate (R04457, EC 2.5.1.78). Catalysed by 6,7-dimethyl-8-ribityllumazine synthase: ribE (NMO_0574).
Step 7: 6,7-Dimethyl-8-(D-ribityl)lumazine => Riboflavin. 2 6,7-Dimethyl-8-(D-ribityl)lumazine <=> Riboflavin + 5-Amino-6-(1-D-ribitylamino)uracil (R00066, EC 2.5.1.9). Catalysed by riboflavin synthase: ribC (NMO_1060).
Step 8: Riboflavin => FMN. ATP + Riboflavin <=> ADP + FMN (R00549, EC 2.7.1.26). Catalysed by riboflavin kinase / FMN adenylyltransferase: ribF (NMO_0327).
Step 9: FMN => FAD. ATP + FMN <=> Diphosphate + FAD (R00161, EC 2.7.7.2). Catalysed by riboflavin kinase / FMN adenylyltransferase: ribF.

Reaction sequence 15 (genes listed for only part of it):
Step 1: Chorismate <=> 4-Hydroxybenzoate. 4-Hydroxybenzoate + Pyruvate <=> Chorismate (R01302, EC 4.1.3.40). Catalysed by chorismate lyase: NMO_0624.
Step 2: 4-Hydroxybenzoate + all-trans-Polyprenyl diphosphate => 4-Hydroxy-3-polyprenylbenzoate. all-trans-Polyprenyl diphosphate + 4-Hydroxybenzoate <=> 4-Hydroxy-3-polyprenylbenzoate + Diphosphate (R05000, EC 2.5.1.39). Catalysed by 4-hydroxybenzoate polyprenyltransferase: ubiA (NMO_0625).
Step 3: 4-Hydroxy-3-polyprenylbenzoate => 2-Polyprenylphenol. 2-Polyprenylphenol + CO2 <=> 4-Hydroxy-3-polyprenylbenzoate (R04985, EC 4.1.1.98). Catalysed by 4-hydroxy-3-polyprenylbenzoate decarboxylase: NMO_1512; flavin prenyltransferase: ubiX (NMO_0226).
Step 4: 2-Polyprenylphenol => 2-Polyprenyl-6-hydroxyphenol. Reaction R08768. No gene is listed for this step.
Step 5: 2-Polyprenyl-6-hydroxyphenol => 2-Polyprenyl-6-methoxyphenol. 2-Polyprenyl-6-hydroxyphenol + S-Adenosyl-L-methionine <=> 2-Polyprenyl-6-methoxyphenol + S-Adenosyl-L-homocysteine (R08769, EC 2.1.1.222). Catalysed by 2-polyprenyl-6-hydroxyphenyl methylase / 3-demethylubiquinone-9 3-methyltransferase: ubiG (NMO_0136).
Step 6: 2-Polyprenyl-6-methoxyphenol => 2-Methoxy-6-all-trans-polyprenyl-1,4-benzoquinol. Reaction R12658. No gene is listed for this step.
Step 7: 2-Methoxy-6-all-trans-polyprenyl-1,4-benzoquinol => 5-Methoxy-2-methyl-3-(all-trans-polyprenyl)benzene-1,4-diol. S-Adenosyl-L-methionine + 2-Methoxy-6-all-trans-polyprenyl-1,4-benzoquinol <=> S-Adenosyl-L-homocysteine + 5-Methoxy-2-methyl-3-(all-trans-polyprenyl)benzene-1,4-diol (R09737, EC 2.1.1.201). Catalysed by demethylmenaquinone methyltransferase / 2-methoxy-6-polyprenyl-1,4-benzoquinol methylase: ubiE (NMO_0634).
Step 8: 5-Methoxy-2-methyl-3-(all-trans-polyprenyl)benzene-1,4-diol => 3-Demethylubiquinol. Reaction R12067. No gene is listed for this step.
Step 9: 3-Demethylubiquinol => Ubiquinol. S-Adenosyl-L-methionine + 3-Demethylubiquinol <=> S-Adenosyl-L-homocysteine + Ubiquinol (R12657, EC 2.1.1.64). Catalysed by 2-polyprenyl-6-hydroxyphenyl methylase / 3-demethylubiquinone-9 3-methyltransferase: ubiG.

Reaction sequence 16 (genes listed for only part of it):
Step 1: Sulfur-carrier protein => Adenylyl-[sulfur-carrier protein]. Reaction R07459. No gene is listed for this step.
Step 2: Adenylyl-[sulfur-carrier protein] => Thiocarboxy-[sulfur-carrier protein]. Reaction R07461. No gene is listed for this step.
Step 3: New starting compound: Glycine => Iminoglycine. Glycine + Oxygen <=> Iminoglycine + Hydrogen peroxide (R07463, EC 1.4.3.19). Catalysed by glycine oxidase: NMO_0098.
Step 4: 1-Deoxy-D-xylulose 5-phosphate + Iminoglycine + Thiocarboxy-[sulfur-carrier protein] => 2-[(2R,5Z)-2-Carboxy-4-methylthiazol-5(2H)-ylidene]ethyl phosphate. 1-Deoxy-D-xylulose 5-phosphate + Iminoglycine + Thiocarboxy-[sulfur-carrier protein] <=> 2-[(2R,5Z)-2-Carboxy-4-methylthiazol-5(2H)-ylidene]ethyl phosphate + Sulfur-carrier protein + 2 H2O (R10247, EC 2.8.1.10). Catalysed by thiazole synthase: thiG (NMO_0095).
Step 5: 2-[(2R,5Z)-2-Carboxy-4-methylthiazol-5(2H)-ylidene]ethyl phosphate => 2-(2-Carboxy-4-methylthiazol-5-yl)ethyl phosphate. Reaction R09977. No gene is listed for this step.
Step 6: New starting compound: Aminoimidazole ribotide => 4-Amino-2-methyl-5-(phosphooxymethyl)pyrimidine. Aminoimidazole ribotide + S-Adenosyl-L-methionine <=> 4-Amino-2-methyl-5-(phosphooxymethyl)pyrimidine + 5'-Deoxyadenosine + L-Methionine + Formate + CO (R03472, EC 4.1.99.17). Catalysed by phosphomethylpyrimidine synthase: thiC (NMO_0127).
Step 7: 4-Amino-2-methyl-5-(phosphooxymethyl)pyrimidine => 4-Amino-5-hydroxymethyl-2-methylpyrimidine diphosphate. ATP + 4-Amino-2-methyl-5-(phosphooxymethyl)pyrimidine <=> ADP + 4-Amino-5-hydroxymethyl-2-methylpyrimidine diphosphate (R04509, EC 2.7.4.7). Catalysed by hydroxymethylpyrimidine/phosphomethylpyrimidine kinase: thiD (NMO_1443).
Step 8: 4-Amino-5-hydroxymethyl-2-methylpyrimidine diphosphate + 2-(2-Carboxy-4-methylthiazol-5-yl)ethyl phosphate => Thiamin monophosphate. 4-Amino-5-hydroxymethyl-2-methylpyrimidine diphosphate + 2-(2-Carboxy-4-methylthiazol-5-yl)ethyl phosphate <=> Thiamin monophosphate + Diphosphate + CO2 (R10712, EC 2.5.1.3). Catalysed by thiamine-phosphate pyrophosphorylase: thiE (NMO_0097).
Step 9: Thiamin monophosphate => Thiamin diphosphate. ATP + Thiamin monophosphate <=> ADP + Thiamin diphosphate (R00617, EC 2.7.4.16). Catalysed by thiamine-monophosphate kinase: thiL (NMO_1656).

Reaction sequence 17 (genes listed for only part of it):
Step 1: D-Erythrose 4-phosphate <=> 4-Phospho-D-erythronate. Reaction R01825. No gene is listed for this step.
Step 2: 4-Phospho-D-erythronate <=> 2-Oxo-3-hydroxy-4-phosphobutanoate. Reaction R04210. No gene is listed for this step.
Step 3: 2-Oxo-3-hydroxy-4-phosphobutanoate <=> O-Phospho-4-hydroxy-L-threonine. O-Phospho-4-hydroxy-L-threonine + 2-Oxoglutarate <=> 2-Oxo-3-hydroxy-4-phosphobutanoate + L-Glutamate (R05085, EC 2.6.1.52). Catalysed by phosphoserine aminotransferase: serC (NMO_1458).
Step 4: O-Phospho-4-hydroxy-L-threonine => 2-Amino-3-oxo-4-phosphonooxybutyrate. O-Phospho-4-hydroxy-L-threonine + NAD+ <=> 2-Amino-3-oxo-4-phosphonooxybutyrate + NADH + H+ (R05681, EC 1.1.1.262). Catalysed by 4-hydroxythreonine-4-phosphate dehydrogenase: pdxA (NMO_1843).
Step 5: 2-Amino-3-oxo-4-phosphonooxybutyrate => 3-Amino-2-oxopropyl phosphate. 2-Amino-3-oxo-4-phosphonooxybutyrate <=> 3-Amino-2-oxopropyl phosphate + CO2 (R07406, EC 1.1.1.262). Catalysed by 4-hydroxythreonine-4-phosphate dehydrogenase: pdxA.
Step 6: 3-Amino-2-oxopropyl phosphate => Pyridoxine phosphate. 3-Amino-2-oxopropyl phosphate + 1-Deoxy-D-xylulose 5-phosphate <=> Pyridoxine phosphate + Orthophosphate + 2 H2O (R05838, EC 2.6.99.2). Catalysed by pyridoxine 5-phosphate synthase: pdxJ (NMO_1593).
Step 7: Pyridoxine phosphate => Pyridoxal phosphate. Pyridoxine phosphate + Oxygen <=> Hydrogen peroxide + Pyridoxal phosphate (R00278, EC 1.4.3.5). Catalysed by pyridoxamine 5'-phosphate oxidase: pdxH (NMO_1196).

Reaction sequence 18 (genes listed for only part of it):
Step 1: L-Valine <=> 3-Methyl-2-oxobutanoic acid. L-Valine + 2-Oxoglutarate <=> 3-Methyl-2-oxobutanoic acid + L-Glutamate (R01214, EC 2.6.1.42). Catalysed by branched-chain amino acid aminotransferase: ilvE (NMO_1704).
Step 2: 3-Methyl-2-oxobutanoic acid => 2-Dehydropantoate. 5,10-Methylenetetrahydrofolate + 3-Methyl-2-oxobutanoic acid + H2O <=> Tetrahydrofolate + 2-Dehydropantoate (R01226, EC 2.1.2.11). Catalysed by 3-methyl-2-oxobutanoate hydroxymethyltransferase: panB (NMO_0747).
Step 3: 2-Dehydropantoate => (R)-Pantoate. Reaction R02472. No gene is listed for this step.
Step 4: New starting compound: L-Aspartate => beta-Alanine. L-Aspartate <=> beta-Alanine + CO2 (R00489, EC 4.1.1.11). Catalysed by aspartate 1-decarboxylase: panD (NMO_1125).
Step 5: (R)-Pantoate + beta-Alanine => Pantothenate. ATP + (R)-Pantoate + beta-Alanine <=> AMP + Diphosphate + Pantothenate (R02473, EC 6.3.2.1). Catalysed by pantoate--beta-alanine ligase: panC (NMO_0748).

Further reactions:
Demethylmenaquinol => Menaquinol. Demethylmenaquinol + S-Adenosyl-L-methionine <=> Menaquinol + S-Adenosyl-L-homocysteine (R09736, EC 2.1.1.163). Catalysed by demethylmenaquinone methyltransferase / 2-methoxy-6-polyprenyl-1,4-benzoquinol methylase: ubiE.
Coproporphyrin III => Fe-coproporphyrin III. Fe-coproporphyrin III + 2 H+ <=> Coproporphyrin III + Fe2+ (R11329, EC 4.99.1.9). Catalysed by protoporphyrin/coproporphyrin ferrochelatase: hemH.
D-Glucose 1-phosphate => UDP-glucose. UTP + D-Glucose 1-phosphate <=> Diphosphate + UDP-glucose (R00289, EC 2.7.7.9). Catalysed by UTP--glucose-1-phosphate uridylyltransferase: galU (NMO_0524).
8-Amino-7-(carboxyamino)nonanoate => Dethiobiotin. 8-Amino-7-(carboxyamino)nonanoate + ATP <=> Dethiobiotin + ADP + Orthophosphate (R12934, EC 6.3.3.3). Catalysed by dethiobiotin synthetase: bioD.
Chorismate => 4-Amino-4-deoxychorismate. Chorismate + L-Glutamine <=> 4-Amino-4-deoxychorismate + L-Glutamate (R01716, EC 2.6.1.85). Catalysed by para-aminobenzoate synthetase / 4-amino-4-deoxychorismate lyase: NMO_0198.
4-Amino-4-deoxychorismate => 4-Aminobenzoate. 4-Amino-4-deoxychorismate <=> 4-Aminobenzoate + Pyruvate (R05553, EC 4.1.3.38). Catalysed by para-aminobenzoate synthetase / 4-amino-4-deoxychorismate lyase: NMO_0198.
GTP => 7,8-Dihydroneopterin 3'-triphosphate. GTP + H2O <=> 7,8-Dihydroneopterin 3'-triphosphate + Formate (R00424, EC 3.5.4.16). Catalysed by GTP cyclohydrolase IB: NMO_0692.
7,8-Dihydroneopterin 3'-triphosphate => 6-Pyruvoyltetrahydropterin. 7,8-Dihydroneopterin 3'-triphosphate <=> 6-Pyruvoyltetrahydropterin + Triphosphate (R04286, EC 4.2.3.12). Catalysed by 6-pyruvoyltetrahydropterin/6-carboxytetrahydropterin synthase: NMO_0409.
4-Methyl-5-(2-phosphooxyethyl)thiazole + 4-Amino-5-hydroxymethyl-2-methylpyrimidine diphosphate => Thiamin monophosphate. 4-Amino-5-hydroxymethyl-2-methylpyrimidine diphosphate + 4-Methyl-5-(2-phosphooxyethyl)thiazole <=> Diphosphate + Thiamin monophosphate (R03223, EC 2.5.1.3). Catalysed by thiamine-phosphate pyrophosphorylase: thiE.
NAD+ => NADP+. ATP + NAD+ <=> ADP + NADP+ (R00104, EC 2.7.1.23). Catalysed by NAD+ kinase: NMO_0696.
Dihydrofolate <=> Folate. Dihydrofolate + NAD+ <=> Folate + NADH + H+ (R02235, EC 1.5.1.3). Catalysed by dihydrofolate reductase: folA.
Folate => Tetrahydrofolate. Tetrahydrofolate + 2 NAD+ <=> Folate + 2 NADH + 2 H+ (R00937, EC 1.5.1.3). Catalysed by dihydrofolate reductase: folA.
Tetrahydrofolate <=> THF-L-glutamate. ATP + Tetrahydrofolate + L-Glutamate <=> ADP + Orthophosphate + THF-L-glutamate (R00942, EC 6.3.2.17). Catalysed by dihydrofolate synthase / folylpolyglutamate synthase: folC.
Folate => Tetrahydrofolate. Tetrahydrofolate + 2 NADP+ <=> Folate + 2 NADPH + 2 H+ (R00940, EC 1.5.1.3). Catalysed by dihydrofolate reductase: folA.
Dihydrofolate <=> Folate. Dihydrofolate + NADP+ <=> Folate + NADPH + H+ (R02236, EC 1.5.1.3). Catalysed by dihydrofolate reductase: folA.
4-Amino-5-hydroxymethyl-2-methylpyrimidine => 4-Amino-2-methyl-5-(phosphooxymethyl)pyrimidine. ATP + 4-Amino-5-hydroxymethyl-2-methylpyrimidine <=> ADP + 4-Amino-2-methyl-5-(phosphooxymethyl)pyrimidine (R03471, EC 2.7.1.49). Catalysed by hydroxymethylpyrimidine/phosphomethylpyrimidine kinase: thiD.
Enzyme N6-(dihydrolipoyl)lysine <=> Enzyme N6-(lipoyl)lysine. Enzyme N6-(dihydrolipoyl)lysine + NAD+ <=> Enzyme N6-(lipoyl)lysine + NADH + H+ (R07618, EC 1.8.1.4). Catalysed by dihydrolipoyl dehydrogenase: lpdA2 (NMO_0844), lpdA3 (NMO_0853), lpdA (NMO_1181).
L-Methionine => S-Adenosyl-L-methionine. Orthophosphate + Diphosphate + S-Adenosyl-L-methionine <=> ATP + L-Methionine + H2O (R00177, EC 2.5.1.6). Catalysed by S-adenosylmethionine synthetase: metK (NMO_0378).
Nicotinamide => Nicotinate. Nicotinamide + H2O <=> Nicotinate + Ammonia (R01268, EC 3.5.1.19). Catalysed by nicotinamidase/pyrazinamidase: pncA (NMO_0021).
Nicotinate => Nicotinate D-ribonucleotide. Nicotinate D-ribonucleotide + Diphosphate + ADP + Orthophosphate <=> Nicotinate + 5-Phospho-alpha-D-ribose 1-diphosphate + ATP + H2O + H+ (R01724, EC 6.3.4.21). Catalysed by nicotinate phosphoribosyltransferase: pncB (NMO_1327).
L-Cysteine => [Enzyme]-S-sulfanylcysteine. [Enzyme]-cysteine + L-Cysteine <=> [Enzyme]-S-sulfanylcysteine + L-Alanine (R07460, EC 2.8.1.7). Catalysed by cysteine desulfurase: NMO_1219.
7,8-Dihydrobiopterin => Tetrahydrobiopterin. Tetrahydrobiopterin + NADP+ <=> 7,8-Dihydrobiopterin + NADPH + H+ (R11765, EC 1.5.1.3). Catalysed by dihydrofolate reductase: folA.
THF-polyglutamate <=> THF-polyglutamate. ATP + THF-polyglutamate(n) + L-Glutamate <=> ADP + Orthophosphate + THF-polyglutamate(n+1) (R04241, EC 6.3.2.17). Catalysed by dihydrofolate synthase / folylpolyglutamate synthase: folC.

Name of this pathway: Biosynthesis of cofactors - Neisseria meningitidis alpha14 (cnl strain)
KEGG pathway nmi01240
Class: Pathway map

Modules complete in this genome:
Tetrahydrofolate biosynthesis, GTP => THF (M00126)
Adenine ribonucleotide biosynthesis, IMP => ADP,ATP (M00049)
De novo pyrimidine biosynthesis, glutamine (+ PRPP) => UMP (M00051)
Pyrimidine ribonucleotide biosynthesis, UMP => UDP/UTP,CDP/CTP (M00052)
C1-unit interconversion, prokaryotes (M00140)
NAD biosynthesis, aspartate => quinolinate => NAD (M00115)
Glutathione biosynthesis, glutamate => glutathione (M00118)
Coenzyme A biosynthesis, pantothenate => CoA (M00120)
Heme biosynthesis, plants and bacteria, glutamate => heme (M00121)
Biotin biosynthesis, pimeloyl-ACP/CoA => biotin (M00123)
Pimeloyl-ACP biosynthesis, BioC-BioH pathway, malonyl-ACP => pimeloyl-ACP (M00572)
Siroheme biosynthesis, glutamyl-tRNA => siroheme (M00846)
Lipoic acid biosynthesis, plants and bacteria, octanoyl-ACP => dihydrolipoyl-E2/H (M00881)
